One subsystem of Arnold2014_WT_Cntl_Loopless_Rmin (HAHerrmann/FluxSamplingCol0Fum2), a genome-scale metabolic model of Arabidopsis thaliana: 4 reactions and 66 genes.

1. NADH dehydrogenase (Q), EC 1.6.5.3
   5 H+, proton [mitochondrion] + Nicotinamide adenine dinucleotide - reduced [mitochondrion] + Ubiquinone [mitochondrion] → Nicotinamide adenine dinucleotide [mitochondrion] + 4 H+, proton [intermembraneSpace] + Ubiquinol [mitochondrion]
   Genes: (ATMG01275 or ATMG01120 or ATMG00516) and (ATMG00285 or ATMG01320) and ATMG00990 and (nad4 or nad4L) and (ATMG00513 or ATMG00665 or ATMG00060) and nad6 and nad7 and ATMG00070 and EMB1467 and AT5G11770 (AT1G79010 or AT1G16700) and CI51 and AT4G02580

2. ATP synthase, EC 3.6.3.14
   Adenosine diphosphate [mitochondrion] + 4 H+, proton [intermembraneSpace] + Orthophosphate [mitochondrion] ⇌ 3 H+, proton [mitochondrion] + H2O, water [mitochondrion] + Adenosine triphosphate [mitochondrion]
   Genes: 3*(atp1) and 3*(AT5G08670 or AT5G08690 or AT5G08680) and ATP3 and (ATP5 or AT5G47030) and AT1G51650 and (ATMG00410 or ATMG01170) and 2*(ATMG00640 or ATMG00480) and 12*(ATMG01080 or AT2G07671) and ATPQ

3. Cytc reductase, EC 1.10.2.2
   2 H+, proton [mitochondrion] + Ubiquinol [mitochondrion] + 2 Oxidized cytochrome c [mitochondrion] → 2 Reduced cytochrome c [mitochondrion] + 4 H+, proton [intermembraneSpace] + Ubiquinone [mitochondrion]
   Genes: (AT1G51980 or MPPalpha) and MPPBETA and (AT2G07727 or ATMG00220) and (AT3G27240 or AT5G40810) and (AT5G13440 or AT5G13430) and (AT2G01090 or AT1G15120) and (AT4G32470 or AT5G25450) and (AT3G10860 or AT5G05370) and AT3G52730

4. Cytc oxidase, EC 1.9.3.1
   4 Reduced cytochrome c [mitochondrion] + 8 H+, proton [mitochondrion] + O2, oxygen [mitochondrion] → 2 H2O, water [mitochondrion] + 4 H+, proton [intermembraneSpace] + 4 Oxidized cytochrome c [mitochondrion]
   Genes: cox1 and cox2 and ATMG00730 and (AT3G15640 or AT1G80230) and (AT2G47380 or AT3G62400 or AT5G61310) and AT4G37380 and (COX6B or AT5G57815 or AT4G28060)

Subsystem: oxidative phosphorylation